One subsystem of AGORA2 Escherichia coli P0299483 1, a genome-scale metabolic model of Escherichia coli P0299483 1, version 2.01: 28 reactions and 22 genes.

1. 5-dehydro-D-gluconate reductase, EC 1.1.1.69
   5-Dehydro-D-gluconate + H+ + NADPH <=> D-gluconate + NADP+  (cytosol)

2. gluconokinase, EC 2.7.1.12
   ATP + D-gluconate => 6-Phospho-D-gluconate + ADP + H+  (cytosol)
   Genes: ECP02994831_RS20265

3. 6-phosphogluconate dehydratase, EC 4.2.1.12
   6-Phospho-D-gluconate => 2-Dehydro-3-deoxy-D-gluconate 6-phosphate + H2O  (cytosol)
   Genes: 1125648.3.2102_2.peg

4. 2-dehydro-3-deoxy-phosphogluconate aldolase, EC 4.1.2.14
   2-Dehydro-3-deoxy-D-gluconate 6-phosphate => Glyceraldehyde 3-phosphate + Pyruvate  (cytosol)

5. 2-Deoxy-D-ribose-5-phosphate acetaldehyde-lyase, EC 4.1.2.4
   2-deoxy-D-ribose 5-phosphate(2-) <=> Acetaldehyde + Glyceraldehyde 3-phosphate  (cytosol)
   Genes: ECP02994831_RS00895

6. Transaldolase, EC 2.2.1.2
   Glyceraldehyde 3-phosphate + Sedoheptulose 7-phosphate <=> D-Erythrose 4-phosphate + D-Fructose 6-phosphate  (cytosol)
   Genes: 1125648.3.209_41.peg or 1125648.3.2893_41.peg

7. Sedoheptulose 1,7-bisphosphate D-glyceraldehyde-3-phosphate-lyase, EC 4.1.2.13
   Sedoheptulose 1,7-bisphosphate <=> Dihydroxyacetone phosphate + D-Erythrose 4-phosphate  (cytosol)
   Genes: ECP02994831_RS17470 or ECP02994831_RS12265

8. Transketolase, EC 2.2.1.1
   D-Erythrose 4-phosphate + D-xylulose 5-phosphate(2-) <=> D-Fructose 6-phosphate + Glyceraldehyde 3-phosphate  (cytosol)
   Genes: 1125648.3.2894_42.peg or 1125648.3.3418_42.peg

9. Transketolase, EC 2.2.1.1
   alpha-D-Ribose 5-phosphate + D-xylulose 5-phosphate(2-) <=> Glyceraldehyde 3-phosphate + Sedoheptulose 7-phosphate  (cytosol)
   Genes: 1125648.3.2894_42.peg or 1125648.3.3418_42.peg

10. ATPSedoheptulose 7-phosphate 1-phosphotransferase, EC 2.7.1.11
   ATP + Sedoheptulose 7-phosphate => ADP + H+ + Sedoheptulose 1,7-bisphosphate  (cytosol)
   Genes: ECP02994831_RS23110

11. Phosphogluconate Dehydrogenase, EC 1.1.1.351, 1.1.1.44
   6-Phospho-D-gluconate + NADP+ => CO2 + NADPH + D-ribulose 5-phosphate(2-)  (cytosol)
   Genes: 1125648.3.2287_18.peg

12. Ribulose 5-Phosphate 3-Epimerase, EC 5.1.3.1
   D-ribulose 5-phosphate(2-) <=> D-xylulose 5-phosphate(2-)  (cytosol)
   Genes: ECP02994831_RS19990

13. Ribose-5-Phosphate Isomerase, EC 5.3.1.6
   alpha-D-Ribose 5-phosphate <=> D-ribulose 5-phosphate(2-)  (cytosol)
   Genes: 1125648.3.4661_40.peg

14. Deoxyribokinase, EC 2.7.1.15
   ATP + 2-deoxy-D-ribose => 2-deoxy-D-ribose 5-phosphate(2-) + ADP + H+  (cytosol)
   Genes: ECP02994831_RS22015 or ECP02994831_RS18825

15. 2-Deoxy-D-Ribose 1-Phosphate 1, 5-Phosphomutase Ec:5.4.2.7
   2-Deoxy-D-ribose 1-phosphate <=> 2-deoxy-D-ribose 5-phosphate(2-)  (cytosol)
   Genes: ECP02994831_RS00905

16. beta-D-Glucose-6-phosphateNADP+ 1-oxoreductase, EC 1.1.1.49
   beta-D-glucose 6-phosphate + NADP+ <=> 6-phospho-D-glucono-1,5-lactone + H+ + NADPH  (cytosol)
   Genes: 1125648.3.2103_46.peg

17. 6-Phosphogluconolactonase, EC 3.1.1.31
   6-phospho-D-glucono-1,5-lactone + H2O => 6-Phospho-D-gluconate + H+  (cytosol)
   Genes: 1125648.3.916_32.peg

18. glucose 6-phosphate dehydrogenase
   D-Glucose 6-phosphate + NADP+ => 6-phospho-D-glucono-1,5-lactone + H+ + NADPH  (cytosol)
   Genes: 1125648.3.2103_46.peg

19. Glucose dehydrogenase (ubiquinone-8 as acceptor), periplasmatic
   D-glucose [periplasm] + H2O [periplasm] + Ubiquinone-8 [cytosol] => D-gluconate [periplasm] + H+ [periplasm] + Ubiquinol-8 [cytosol]

20. beta-D-Glucose:quinone 1-oxoreductase (menaquinone)
   beta D-glucose + Menaquinone 8 <=> Gluconolactone + Menaquinol 8  (cytosol)
   Genes: 1125648.3.323_17.peg

21. beta-D-Glucose:quinone 1-oxoreductase (ubiquinone), irreversible
   beta D-glucose + Ubiquinone-8 => Gluconolactone + Ubiquinol-8  (cytosol)
   Genes: 1125648.3.323_17.peg

22. L-idonate 5-dehydrogenase, EC 1.1.1.264
   5-Dehydro-D-gluconate + H+ + NADH <=> L-Idonate + NAD+  (cytosol)

23. Phosphopentomutase, EC 5.4.2.-, 5.4.2.2, 5.4.2.7
   alpha-D-Ribose 1-phosphate <=> alpha-D-Ribose 5-phosphate  (cytosol)
   Genes: ECP02994831_RS00905

24. Phosphoribosylpyrophosphate Synthetase, EC 2.7.6.1
   ATP + alpha-D-Ribose 5-phosphate <=> AMP + H+ + 5-Phospho-alpha-D-ribose 1-diphosphate  (cytosol)
   Genes: ECP02994831_RS07625

25. Ribokinase, EC 2.7.1.15
   ATP + D-ribose => ADP + H+ + alpha-D-Ribose 5-phosphate  (cytosol)
   Genes: ECP02994831_RS22015 or ECP02994831_RS18825

26. D-Ribulokinase, EC 2.7.1.47
   ATP + D-ribulose => ADP + H+ + D-ribulose 5-phosphate(2-)  (cytosol)
   Genes: ECP02994831_RS01330

27. L-ribulokinase (L-ribulose), EC 2.7.1.16
   ATP + L-Ribulose => ADP + H+ + L-Ribulose 5-phosphate  (cytosol)
   Genes: ECP02994831_RS01330

28. Xylulokinase, EC 2.7.1.17
   ATP + D-xylulose => ADP + H+ + D-xylulose 5-phosphate(2-)  (cytosol)
   Genes: ECP02994831_RS20990

Genes: ECP02994831_RS22015, ECP02994831_RS18825, ECP02994831_RS00895, 1125648.3.2102_2.peg, ECP02994831_RS17470, ECP02994831_RS12265, 1125648.3.2103_46.peg, 1125648.3.2287_18.peg, ECP02994831_RS20265, 1125648.3.323_17.peg, ECP02994831_RS23110, 1125648.3.916_32.peg, ECP02994831_RS00905, ECP02994831_RS07625, ECP02994831_RS01330, ECP02994831_RS19990, 1125648.3.4661_40.peg, 1125648.3.209_41.peg, 1125648.3.2893_41.peg, 1125648.3.2894_42.peg, 1125648.3.3418_42.peg, ECP02994831_RS20990

Subsystem: Pentose phosphate pathway